# Cardiolipin Biosynthesis CL(15:0/i-17:0/i-18:0/22:0) (SMP0301294)

Organism: Mus musculus
Category: Metabolite Pathway / Metabolic

## Summary
Cardiolipin (CL) is an important component of the inner mitochondrial membrane where it constitutes about 20% of the total lipid composition. It is essential for the optimal function of numerous enzymes that are involved in mitochondrial energy metabolism (Wikipedia). Cardiolipin biosynthesis occurs mainly in the mitochondria, but there also exists an alternative synthesis route for CDP-diacylglycerol that takes place in the endoplasmic reticulum. This second route may supplement this pathway. All membrane-localized enzymes are coloured dark green in the image. First, dihydroxyacetone phosphate (or glycerone phosphate) from glycolysis is used by the cytosolic enzyme glycerol-3-phosphate dehydrogenase [NAD(+)] to synthesize sn-glycerol 3-phosphate. Second, the mitochondrial outer membrane enzyme glycerol-3-phosphate acyltransferase esterifies an acyl-group to the sn-1 position of sn-glycerol 3-phosphate to form 1-acyl-sn-glycerol 3-phosphate (lysophosphatidic acid or LPA). Third, the enzyme 1-acyl-sn-glycerol-3-phosphate acyltransferase converts LPA into phosphatidic acid (PA or 1,2-diacyl-sn-glycerol 3-phosphate) by esterifying an acyl-group to the sn-2 position of the glycerol backbone. PA is then transferred to the inner mitochondrial membrane to continue cardiolipin synthesis. Fourth, magnesium-dependent phosphatidate cytidylyltransferase catalyzes the conversion of PA into CDP-diacylglycerol. Fifth, CDP-diacylglycerol--glycerol-3-phosphate 3-phosphatidyltransferase synthesizes phosphatidylglycerophosphate (PGP). Sixth, phosphatidylglycerophosphatase and protein-tyrosine phosphatase dephosphorylates PGP to form phosphatidylglycerol (PG). Last, cardiolipin synthase catalyzes the synthesis of cardiolipin by transferring a phosphatidyl group from a second CDP-diacylglycerol to PG. It requires a divalent metal cation cofactor.

## References
PMID 3027100, PMID 3755721, PMID 3015943, PMID 1721057, PMID 16682971, PMID 16141072